Amino Sugar and Nucleotide Sugar Metabolism II (SMP0438891)

Organism: Succinatimonas hippei YIT 12066
Category: Metabolite Pathway / Metabolic
Propagated by homology from SMP0000906

Description:
The synthesis of amino sugars and nucleotide sugars starts with the phosphorylation of N-Acetylmuramic acid (MurNac) through its transport from the periplasmic space to the cytoplasm. Once in the cytoplasm, MurNac and water undergo a reversible reaction through a N-acetylmuramic acid 6-phosphate etherase, producing a D-lactic acid and N-Acetyl-D-Glucosamine 6-phosphate. This latter compound can also be introduced into the cytoplasm through a phosphorylating PTS permase in the inner membrane that allows for the transport of N-Acetyl-D-glucosamine from the periplasmic space. N-Acetyl-D-Glucosamine 6-phosphate can also be obtained from chitin dependent reactions. Chitin is hydrated through a bifunctional chitinase to produce chitobiose. This in turn gets hydrated by a beta-hexosaminidase to produce N-acetyl-D-glucosamine. The latter undergoes an atp dependent phosphorylation leading to the production of N-Acetyl-D-Glucosamine 6-phosphate. N-Acetyl-D-Glucosamine 6-phosphate is then be deacetylated in order to produce Glucosamine 6-phosphate through a N-acetylglucosamine-6-phosphate deacetylase. This compound can either be isomerized or deaminated into Beta-D-fructofuranose 6-phosphate through a glucosamine-fructose-6-phosphate aminotransferase and a glucosamine-6-phosphate deaminase respectively. Glucosamine 6-phosphate undergoes a reversible reaction to glucosamine 1 phosphate through a phosphoglucosamine mutase. This compound is then acetylated through a bifunctional protein glmU to produce a N-Acetyl glucosamine 1-phosphate. N-Acetyl glucosamine 1-phosphate enters the nucleotide sugar synthesis by reacting with UTP and hydrogen ion through a bifunctional protein glmU releasing pyrophosphate and a Uridine diphosphate-N-acetylglucosamine.This compound can either be isomerized into a UDP-N-acetyl-D-mannosamine or undergo a reaction with phosphoenolpyruvic acid through UDP-N-acetylglucosamine 1-carboxyvinyltransferase releasing a phosphate and a UDP-N-Acetyl-alpha-D-glucosamine-enolpyruvate. UDP-N-acetyl-D-mannosamine undergoes a NAD dependent dehydrogenation through a UDP-N-acetyl-D-mannosamine dehydrogenase, releasing NADH, a hydrogen ion and a UDP-N-Acetyl-alpha-D-mannosaminuronate, This compound is then used in the production of enterobacterial common antigens. UDP-N-Acetyl-alpha-D-glucosamine-enolpyruvate is reduced through a NADPH dependent UDP-N-acetylenolpyruvoylglucosamine reductase, releasing a NADP and a UDP-N-acetyl-alpha-D-muramate. This compound is involved in the D-glutamine and D-glutamate metabolism.